Starch and sucrose metabolism in Gallionella capsiferriformans (strain ES-2)
Subsystem of Path2Models BMID000000141931, a genome-scale metabolic model of Gallionella capsiferriformans (strain ES-2). It holds 15 reactions and 26 genes.
The model assigns no subsystems; reactions are grouped by the KEGG pathway of their KEGG reaction, so a group may be only a fragment of its pathway. Arrows are two-way because the pipeline did not curate directions.

reaction | equation | compartment | EC | gene rule | PMID
alpha-D-Glucose 6-phosphate ketol-isomerase | beta-D-fructofuranose 6-phosphate(2-) <-> alpha-D-glucose 6-phosphate(2-) | intracellular | 5.3.1.9 | Galf_1368 or MetaCyc_GHXI_1404_MONOMER | -
alpha-D-Glucose 1-phosphate 1,6-phosphomutase | alpha-D-glucose 6-phosphate(2-) <-> alpha-D-glucose 1-phosphate(2-) | intracellular | 5.4.2.10, 5.4.2.2, 5.4.2.5, 5.4.2.6, 5.4.2.8 | Galf_0512 or Galf_2505 or MetaCyc_GHXI_527_MONOMER or MetaCyc_GHXI_1424_MONOMER or MetaCyc_GHXI_2562_MONOMER | -
UTP:alpha-D-glucose-1-phosphate uridylyltransferase | H(+) + diphosphate(3-) + UDP-D-glucose(2-) <-> H(+) + UTP (3-) + alpha-D-glucose 1-phosphate(2-) | intracellular | 2.7.7.9 | Galf_1200 or MetaCyc_GHXI_1234_MONOMER | -
CTP:alpha-D-glucose-1-phosphate cytidylyltransferase | H(+) + diphosphate(3-) + CDP-D-glucose(2-) <-> H(+) + CTP(3-) + alpha-D-glucose 1-phosphate(2-) | intracellular | 2.7.7.33 | Galf_2850 or MetaCyc_GHXI_2911_MONOMER | -
ATP:alpha-D-glucose-1-phosphate adenylyltransferase | H(+) + ATP + alpha-D-glucose 1-phosphate(2-) <-> diphosphate(3-) + ADP-D-glucose | intracellular | 2.7.7.27 | Galf_1366 or MetaCyc_GHXI_644_MONOMER or MetaCyc_GHXI_1402_MONOMER | -
ADP-glucose:1,4-alpha-D-glucan 4-alpha-D-glucosyltransferase | linear maltodextrin + ADP <-> ADP-D-glucose + linear maltodextrin | intracellular | 2.4.1.21 | Galf_1328 | -
1,4-alpha-D-Glucan:1,4-alpha-D-glucan 6-alpha-D-(1,4-alpha-D-glucano)-transferase | linear maltodextrin <-> starch | intracellular | 2.4.1.18 | Galf_1367 | -
1,4-alpha-D-Glucan:orthophosphate alpha-D-glucosyltransferase | linear maltodextrin + alpha-D-glucose 1-phosphate(2-) <-> starch + phosphate | intracellular | 2.4.1.1 | Galf_1326 or Galf_1327 or Galf_1756 | -
1,4-alpha-D-Glucan:1,4-alpha-D-glucan 4-alpha-D-glycosyltransferase | maltose <-> D-glucopyranose + linear maltodextrin | intracellular | 2.4.1.25 | Galf_1364 | -
ATP:alpha-D-glucose 6-phosphotransferase | H(+) + alpha-D-glucose 6-phosphate(2-) + ADP <-> ATP + alpha-D-glucose | intracellular | 2.7.1.1, 2.7.1.2 | Galf_1325 or Galf_1907 | -
maltose glucohydrolase | maltose + H2O <-> 2 alpha-D-glucose | intracellular | 3.2.1.20 | Galf_1364 | -
alpha-D-Glucose 6-phosphate phosphohydrolase | H2O + alpha-D-glucose 6-phosphate(2-) <-> phosphate + alpha-D-glucose | intracellular | 3.1.3.9 | Galf_1325 or Galf_1907 | -
UDP-glucose:NAD+ 6-oxidoreductase | H2O + UDP-D-glucose(2-) + 2 NAD(+) <-> 3 H(+) + 2 NADH(2-) + UDP-alpha-D-glucuronate(3-) | intracellular | 1.1.1.22 | Galf_1166 or MetaCyc_GHXI_1199_MONOMER | -
beta-D-Glucose 1-phosphate 1,6-phosphomutase | beta-D-glucose 1-phosphate(2-) <-> beta-D-glucose 6-phosphate(2-) | intracellular | 5.4.2.6 | - | -
1,4-(1,3;1,4)-beta-D-Glucan 4-glucanohydrolase | H2O + Cellulose <-> cellobiose + Cellulose | intracellular | 3.2.1.4, 3.2.1.91 | Galf_0484 or Galf_2429 | -